A KEGG organism pathway
Organism: Leptospira biflexa serovar Patoc Patoc 1 (Ames) (Prokaryotes > Bacteria > Spirochaetota > Leptospira) (part 1 of 5)
Derived from the reference map by orthology, which does not show that the pathway is active here.

## Reaction sequence 1
(1) Acetyl-CoA + Oxaloacetate <=> Citrate. Citrate + CoA <=> Acetyl-CoA + H2O + Oxaloacetate (R00351, EC 2.3.3.1). Catalysed by citrate synthase: gltA-1 (LBF_1009), gltA-2 (LBF_2610).
(2) Citrate <=> Isocitrate. Citrate <=> cis-Aconitate + H2O (R01325, EC 4.2.1.3). Catalysed by aconitate hydratase: acnA (LBF_4237). Then: Isocitrate <=> cis-Aconitate + H2O (R01900, EC 4.2.1.3). Catalysed by aconitate hydratase: acnA. Alternatively: Citrate <=> Isocitrate (R01324, EC 4.2.1.3). Catalysed by aconitate hydratase: acnA.
(3) Isocitrate <=> 2-Oxoglutarate. Isocitrate + NADP+ <=> Oxalosuccinate + NADPH + H+ (R01899, EC 1.1.1.42). Catalysed by isocitrate dehydrogenase: icdA (LBF_2792). Then: Oxalosuccinate <=> 2-Oxoglutarate + CO2 (R00268, EC 1.1.1.42). Catalysed by isocitrate dehydrogenase: icdA. Alternatively: Isocitrate + NADP+ <=> 2-Oxoglutarate + CO2 + NADPH + H+ (R00267, EC 1.1.1.42). Catalysed by isocitrate dehydrogenase: icdA.
(4) 2-Oxoglutarate + Enzyme N6-(lipoyl)lysine => [Dihydrolipoyllysine-residue succinyltransferase] S-succinyldihydrolipoyllysine. 2-Oxoglutarate + Thiamin diphosphate <=> 3-Carboxy-1-hydroxypropyl-ThPP + CO2 (R00621, EC 1.2.4.2). Catalysed by 2-oxoglutarate dehydrogenase E1 component: sucA (LBF_1022). Then: 3-Carboxy-1-hydroxypropyl-ThPP + Enzyme N6-(lipoyl)lysine <=> [Dihydrolipoyllysine-residue succinyltransferase] S-succinyldihydrolipoyllysine + Thiamin diphosphate (R03316, EC 1.2.4.2). Catalysed by 2-oxoglutarate dehydrogenase E1 component: sucA. Alternatively: 2-Oxoglutarate + Enzyme N6-(lipoyl)lysine <=> [Dihydrolipoyllysine-residue succinyltransferase] S-succinyldihydrolipoyllysine + CO2 (R01700, EC 1.2.4.2). Catalysed by 2-oxoglutarate dehydrogenase E1 component: sucA.
(5) [Dihydrolipoyllysine-residue succinyltransferase] S-succinyldihydrolipoyllysine => Succinyl-CoA + Enzyme N6-(dihydrolipoyl)lysine. Succinyl-CoA + Enzyme N6-(dihydrolipoyl)lysine <=> CoA + [Dihydrolipoyllysine-residue succinyltransferase] S-succinyldihydrolipoyllysine (R02570, EC 2.3.1.61). Catalysed by 2-oxoglutarate dehydrogenase E2 component (dihydrolipoamide succinyltransferase): aceF (LBF_1024).
(6) Enzyme N6-(dihydrolipoyl)lysine <=> Enzyme N6-(lipoyl)lysine. Enzyme N6-(dihydrolipoyl)lysine + NAD+ <=> Enzyme N6-(lipoyl)lysine + NADH + H+ (R07618, EC 1.8.1.4). Catalysed by dihydrolipoyl dehydrogenase: lpdA-1 (LBF_1023), lpdA-2 (LBF_2820).
(7) Succinyl-CoA <=> Succinate. ATP + Succinate + CoA <=> ADP + Orthophosphate + Succinyl-CoA (R00405, EC 6.2.1.5). Catalysed by succinyl-CoA synthetase alpha subunit: sucD (LBF_2004); succinyl-CoA synthetase beta subunit: sucC (LBF_2003).
(8) Succinate <=> Fumarate. Quinone + Succinate <=> Hydroquinone + Fumarate (R02164, EC 1.3.5.1). Catalysed by succinate dehydrogenase flavoprotein subunit: sdhA (LBF_1646), sdhA-1 (LBF_3026); succinate dehydrogenase iron-sulfur subunit: sdhB (LBF_1647); succinate dehydrogenase cytochrome b subunit: LBF_1645.
(9) Fumarate <=> (S)-Malate. (S)-Malate <=> Fumarate + H2O (R01082, EC 4.2.1.2). Catalysed by fumarate hydratase, class I: fumAB (LBF_3027); fumarate hydratase, class II: fumC (LBF_3021).
(10) (S)-Malate <=> Oxaloacetate. (S)-Malate + NAD+ <=> Oxaloacetate + NADH + H+ (R00342, EC 1.1.1.37). Catalysed by malate dehydrogenase: mdh (LBF_1102). Alternatively: (S)-Malate + Quinone <=> Oxaloacetate + Hydroquinone (R00361, EC 1.1.5.4). Catalysed by malate dehydrogenase (quinone): mqo (LBF_1037).

## Reaction sequence 2
(1) 5-Phospho-alpha-D-ribose 1-diphosphate + L-Glutamine <=> 5-Phosphoribosylamine. 5-Phosphoribosylamine + Diphosphate + L-Glutamate <=> L-Glutamine + 5-Phospho-alpha-D-ribose 1-diphosphate + H2O (R01072, EC 2.4.2.14). Catalysed by amidophosphoribosyltransferase: purF (LBF_0168).
(2) 5-Phosphoribosylamine <=> 5'-Phosphoribosylglycinamide. ATP + 5-Phosphoribosylamine + Glycine <=> ADP + Orthophosphate + 5'-Phosphoribosylglycinamide (R04144, EC 6.3.4.13). Catalysed by phosphoribosylamine---glycine ligase: purD (LBF_0244).
(3) 5'-Phosphoribosylglycinamide <=> 5'-Phosphoribosyl-N-formylglycinamide. 10-Formyltetrahydrofolate + 5'-Phosphoribosylglycinamide <=> Tetrahydrofolate + 5'-Phosphoribosyl-N-formylglycinamide (R04325, EC 2.1.2.2). Catalysed by phosphoribosylglycinamide formyltransferase 1: purN (LBF_1417). Alternatively: Formate + ATP + 5'-Phosphoribosylglycinamide <=> ADP + Orthophosphate + 5'-Phosphoribosyl-N-formylglycinamide (R06974, EC 6.3.1.21). Catalysed by phosphoribosylglycinamide formyltransferase 2: purT (LBF_2651).
(4) 5'-Phosphoribosyl-N-formylglycinamide <=> 2-(Formamido)-N1-(5'-phosphoribosyl)acetamidine. ATP + 5'-Phosphoribosyl-N-formylglycinamide + L-Glutamine + H2O <=> ADP + Orthophosphate + 2-(Formamido)-N1-(5'-phosphoribosyl)acetamidine + L-Glutamate (R04463, EC 6.3.5.3). Catalysed by phosphoribosylformylglycinamidine synthase subunit PurS: purS (LBF_1869); phosphoribosylformylglycinamidine synthase subunit PurQ / glutaminase: LBF_1868; phosphoribosylformylglycinamidine synthase subunit PurL: purL (LBF_2099).
(5) 2-(Formamido)-N1-(5'-phosphoribosyl)acetamidine <=> Aminoimidazole ribotide. ATP + 2-(Formamido)-N1-(5'-phosphoribosyl)acetamidine <=> ADP + Orthophosphate + Aminoimidazole ribotide (R04208, EC 6.3.3.1). Catalysed by phosphoribosylformylglycinamidine cyclo-ligase: purM (LBF_0881).
(6) Aminoimidazole ribotide <=> 5-Carboxyamino-1-(5-phospho-D-ribosyl)imidazole. ATP + Aminoimidazole ribotide + HCO3- <=> ADP + Orthophosphate + 5-Carboxyamino-1-(5-phospho-D-ribosyl)imidazole (R07404, EC 6.3.4.18). Catalysed by 5-(carboxyamino)imidazole ribonucleotide synthase: purK (LBF_1702).
(7) 5-Carboxyamino-1-(5-phospho-D-ribosyl)imidazole <=> 1-(5-Phospho-D-ribosyl)-5-amino-4-imidazolecarboxylate (R07405, EC 5.4.99.18). Catalysed by 5-(carboxyamino)imidazole ribonucleotide mutase: purE (LBF_1701).
(8) 1-(5-Phospho-D-ribosyl)-5-amino-4-imidazolecarboxylate <=> 1-(5'-Phosphoribosyl)-5-amino-4-(N-succinocarboxamide)-imidazole. ATP + 1-(5-Phospho-D-ribosyl)-5-amino-4-imidazolecarboxylate + L-Aspartate <=> ADP + Orthophosphate + 1-(5'-Phosphoribosyl)-5-amino-4-(N-succinocarboxamide)-imidazole (R04591, EC 6.3.2.6). Catalysed by phosphoribosylaminoimidazole-succinocarboxamide synthase: purC (LBF_1870).
(9) 1-(5'-Phosphoribosyl)-5-amino-4-(N-succinocarboxamide)-imidazole <=> 1-(5'-Phosphoribosyl)-5-amino-4-imidazolecarboxamide. 1-(5'-Phosphoribosyl)-5-amino-4-(N-succinocarboxamide)-imidazole <=> Fumarate + 1-(5'-Phosphoribosyl)-5-amino-4-imidazolecarboxamide (R04559, EC 4.3.2.2). Catalysed by adenylosuccinate lyase: purB (LBF_0049).
(10) 1-(5'-Phosphoribosyl)-5-amino-4-imidazolecarboxamide <=> 1-(5'-Phosphoribosyl)-5-formamido-4-imidazolecarboxamide. 10-Formyltetrahydrofolate + 1-(5'-Phosphoribosyl)-5-amino-4-imidazolecarboxamide <=> Tetrahydrofolate + 1-(5'-Phosphoribosyl)-5-formamido-4-imidazolecarboxamide (R04560, EC 2.1.2.3). Catalysed by phosphoribosylaminoimidazolecarboxamide formyltransferase / IMP cyclohydrolase: purH (LBF_1416).
(11) 1-(5'-Phosphoribosyl)-5-formamido-4-imidazolecarboxamide <=> IMP. IMP + H2O <=> 1-(5'-Phosphoribosyl)-5-formamido-4-imidazolecarboxamide (R01127, EC 3.5.4.10). Catalysed by phosphoribosylaminoimidazolecarboxamide formyltransferase / IMP cyclohydrolase: purH.

## Reaction sequence 3
(1) Pyruvate <=> (S)-2-Acetolactate. (S)-2-Acetolactate + CO2 <=> 2 Pyruvate (R00226, EC 2.2.1.6). Catalysed by acetolactate synthase I/II/III large subunit: LBF_0583, LBF_0766, LBF_2292; acetolactate synthase I/III small subunit: ilvH (LBF_2291).
(2) (S)-2-Acetolactate <=> 3-Hydroxy-3-methyl-2-oxobutanoic acid (R05071, EC 1.1.1.86). Catalysed by ketol-acid reductoisomerase: ilvC (LBF_0685).
(3) 3-Hydroxy-3-methyl-2-oxobutanoic acid => (R)-2,3-Dihydroxy-3-methylbutanoate. (R)-2,3-Dihydroxy-3-methylbutanoate + NADP+ <=> 3-Hydroxy-3-methyl-2-oxobutanoic acid + NADPH + H+ (R04440, EC 1.1.1.86). Catalysed by ketol-acid reductoisomerase: ilvC.
  Alternative to steps 2-3: (S)-2-Acetolactate => (R)-2,3-Dihydroxy-3-methylbutanoate. (R)-2,3-Dihydroxy-3-methylbutanoate + NADP+ <=> (S)-2-Acetolactate + NADPH + H+ (R04439, EC 1.1.1.86). Catalysed by ketol-acid reductoisomerase: ilvC.
(4) (R)-2,3-Dihydroxy-3-methylbutanoate <=> 3-Methyl-2-oxobutanoic acid. (R)-2,3-Dihydroxy-3-methylbutanoate <=> 3-Methyl-2-oxobutanoic acid + H2O (R04441, EC 4.2.1.9). Catalysed by dihydroxy-acid dehydratase: ilvD (LBF_3238).
(5) 3-Methyl-2-oxobutanoic acid <=> L-Valine. L-Valine + 2-Oxoglutarate <=> 3-Methyl-2-oxobutanoic acid + L-Glutamate (R01214, EC 2.6.1.42). Catalysed by branched-chain amino acid aminotransferase: ilvE (LBF_0002).
(6) New starting compound: 2-Oxobutanoate <=> (S)-2-Aceto-2-hydroxybutanoate. Pyruvate + 2-Oxobutanoate <=> (S)-2-Aceto-2-hydroxybutanoate + CO2 (R08648, EC 2.2.1.6). Catalysed by acetolactate synthase I/II/III large subunit: LBF_0583, LBF_0766, LBF_2292; acetolactate synthase I/III small subunit: ilvH.
(7) (S)-2-Aceto-2-hydroxybutanoate <=> (R)-3-Hydroxy-3-methyl-2-oxopentanoate (R05069, EC 1.1.1.86). Catalysed by ketol-acid reductoisomerase: ilvC.
(8) (R)-3-Hydroxy-3-methyl-2-oxopentanoate => (R)-2,3-Dihydroxy-3-methylpentanoate. (R)-2,3-Dihydroxy-3-methylpentanoate + NADP+ <=> (R)-3-Hydroxy-3-methyl-2-oxopentanoate + NADPH + H+ (R05068, EC 1.1.1.86). Catalysed by ketol-acid reductoisomerase: ilvC.
(9) (R)-2,3-Dihydroxy-3-methylpentanoate <=> (S)-3-Methyl-2-oxopentanoic acid. (R)-2,3-Dihydroxy-3-methylpentanoate <=> (S)-3-Methyl-2-oxopentanoic acid + H2O (R05070, EC 4.2.1.9). Catalysed by dihydroxy-acid dehydratase: ilvD.
(10) (S)-3-Methyl-2-oxopentanoic acid <=> L-Isoleucine. L-Isoleucine + 2-Oxoglutarate <=> (S)-3-Methyl-2-oxopentanoic acid + L-Glutamate (R02199, EC 2.6.1.42). Catalysed by branched-chain amino acid aminotransferase: ilvE.

## Reaction sequence 4
(1) alpha-D-Glucose <=> alpha-D-Glucose 6-phosphate. ATP + alpha-D-Glucose <=> ADP + alpha-D-Glucose 6-phosphate (R01786, EC 2.7.1.2). Catalysed by glucokinase: LBF_1442.
(2) alpha-D-Glucose 6-phosphate <=> D-Fructose 6-phosphate (R13199, EC 5.3.1.9). Catalysed by glucose-6-phosphate isomerase: pgi (LBF_0074).
(3) D-Fructose 6-phosphate <=> D-Fructose 1,6-bisphosphate. ATP + D-Fructose 6-phosphate <=> ADP + D-Fructose 1,6-bisphosphate (R00756, EC 2.7.1.11). Catalysed by 6-phosphofructokinase 1: pfkA (LBF_4172).
(4) D-Fructose 1,6-bisphosphate <=> Glycerone phosphate + D-Glyceraldehyde 3-phosphate (R01068, EC 4.1.2.13). Catalysed by fructose-bisphosphate aldolase, class I: LBF_1370.
(5) Glycerone phosphate <=> D-Glyceraldehyde 3-phosphate. D-Glyceraldehyde 3-phosphate <=> Glycerone phosphate (R01015, EC 5.3.1.1). Catalysed by triosephosphate isomerase (TIM): tpiA (LBF_2028).
(6) D-Glyceraldehyde 3-phosphate <=> 3-Phospho-D-glyceroyl phosphate. D-Glyceraldehyde 3-phosphate + Orthophosphate + NAD+ <=> 3-Phospho-D-glyceroyl phosphate + NADH + H+ (R01061, EC 1.2.1.12). Catalysed by glyceraldehyde 3-phosphate dehydrogenase (phosphorylating): gapA (LBF_2026).
(7) 3-Phospho-D-glyceroyl phosphate <=> 3-Phospho-D-glycerate. ATP + 3-Phospho-D-glycerate <=> ADP + 3-Phospho-D-glyceroyl phosphate (R01512, EC 2.7.2.3). Catalysed by phosphoglycerate kinase: pgk (LBF_2027).
(8) 3-Phospho-D-glycerate <=> 2-Phospho-D-glycerate. 2-Phospho-D-glycerate <=> 3-Phospho-D-glycerate (R01518, EC 5.4.2.12). Catalysed by 2,3-bisphosphoglycerate-independent phosphoglycerate mutase: gpmI (LBF_0478).
(9) 2-Phospho-D-glycerate <=> Phosphoenolpyruvate. 2-Phospho-D-glycerate <=> Phosphoenolpyruvate + H2O (R00658, EC 4.2.1.11). Catalysed by enolase 1/2/3: eno (LBF_1652).
(10) Phosphoenolpyruvate <=> Pyruvate. ATP + Pyruvate <=> ADP + Phosphoenolpyruvate (R00200, EC 2.7.1.40). Catalysed by pyruvate kinase: pykF (LBF_0740), pykF (LBF_4260).

## Reaction sequence 5
(1) L-Aspartate <=> 4-Phospho-L-aspartate. ATP + L-Aspartate <=> ADP + 4-Phospho-L-aspartate (R00480, EC 2.7.2.4). Catalysed by aspartate kinase: lysC (LBF_0182).
(2) 4-Phospho-L-aspartate <=> L-Aspartate 4-semialdehyde. L-Aspartate 4-semialdehyde + Orthophosphate + NADP+ <=> 4-Phospho-L-aspartate + NADPH + H+ (R02291, EC 1.2.1.11). Catalysed by aspartate-semialdehyde dehydrogenase: asd (LBF_4262).
(3) L-Aspartate 4-semialdehyde <=> (2S,4S)-4-Hydroxy-2,3,4,5-tetrahydrodipicolinate. L-Aspartate 4-semialdehyde + Pyruvate <=> (2S,4S)-4-Hydroxy-2,3,4,5-tetrahydrodipicolinate + H2O (R10147, EC 4.3.3.7). Catalysed by 4-hydroxy-tetrahydrodipicolinate synthase: dapA (LBF_0710).
(4) (2S,4S)-4-Hydroxy-2,3,4,5-tetrahydrodipicolinate <=> 2,3,4,5-Tetrahydrodipicolinate. 2,3,4,5-Tetrahydrodipicolinate + NAD+ + H2O <=> (2S,4S)-4-Hydroxy-2,3,4,5-tetrahydrodipicolinate + NADH + H+ (R04198, EC 1.17.1.8). Catalysed by 4-hydroxy-tetrahydrodipicolinate reductase: dapB (LBF_0711). Alternatively: 2,3,4,5-Tetrahydrodipicolinate + NADP+ + H2O <=> (2S,4S)-4-Hydroxy-2,3,4,5-tetrahydrodipicolinate + NADPH + H+ (R04199, EC 1.17.1.8). Catalysed by 4-hydroxy-tetrahydrodipicolinate reductase: dapB.
(5) 2,3,4,5-Tetrahydrodipicolinate <=> LL-2,6-Diaminoheptanedioate. LL-2,6-Diaminoheptanedioate + 2-Oxoglutarate <=> 2,3,4,5-Tetrahydrodipicolinate + L-Glutamate + H2O (R07613, EC 2.6.1.83). Catalysed by LL-diaminopimelate aminotransferase: LBF_0994.
(6) LL-2,6-Diaminoheptanedioate <=> meso-2,6-Diaminoheptanedioate (R02735, EC 5.1.1.7). Catalysed by diaminopimelate epimerase: dapF (LBF_0565).
(7) meso-2,6-Diaminoheptanedioate <=> L-Lysine. meso-2,6-Diaminoheptanedioate <=> L-Lysine + CO2 (R00451, EC 4.1.1.20). Catalysed by diaminopimelate decarboxylase: lysA (LBF_1380).

## Reaction sequence 6
(1) ADP <=> dADP. dADP + Thioredoxin disulfide + H2O <=> Thioredoxin + ADP (R02017, EC 1.17.4.1). Catalysed by ribonucleoside-diphosphate reductase alpha chain: nrdA (LBF_1636); ribonucleoside-diphosphate reductase beta chain: LBF_2116.
(2) dADP <=> dATP. ATP + dADP <=> ADP + dATP (R01137, EC 2.7.4.6). Catalysed by nucleoside-diphosphate kinase: ndk (LBF_0084).
(3) New starting compound: GDP <=> dGDP. dGDP + Thioredoxin disulfide + H2O <=> GDP + Thioredoxin (R02019, EC 1.17.4.1). Catalysed by ribonucleoside-diphosphate reductase alpha chain: nrdA; ribonucleoside-diphosphate reductase beta chain: LBF_2116.
(4) dGDP <=> dGTP. ATP + dGDP <=> ADP + dGTP (R01857, EC 2.7.4.6). Catalysed by nucleoside-diphosphate kinase: ndk.
(5) New starting compound: CDP <=> dCDP. dCDP + Thioredoxin disulfide + H2O <=> Thioredoxin + CDP (R02024, EC 1.17.4.1). Catalysed by ribonucleoside-diphosphate reductase alpha chain: nrdA; ribonucleoside-diphosphate reductase beta chain: LBF_2116.
(6) dCDP <=> dCTP. ATP + dCDP <=> ADP + dCTP (R02326, EC 2.7.4.6). Catalysed by nucleoside-diphosphate kinase: ndk.
(7) New starting compound: UDP <=> dUDP. dUDP + Thioredoxin disulfide + H2O <=> Thioredoxin + UDP (R02018, EC 1.17.4.1). Catalysed by ribonucleoside-diphosphate reductase alpha chain: nrdA; ribonucleoside-diphosphate reductase beta chain: LBF_2116.
(8) dUDP <=> dUTP. ATP + dUDP <=> ADP + dUTP (R02331, EC 2.7.4.6). Catalysed by nucleoside-diphosphate kinase: ndk.

## Reaction sequence 7
(1) Oxaloacetate <=> Phosphoenolpyruvate. ATP + Oxaloacetate <=> ADP + Phosphoenolpyruvate + CO2 (R00341, EC 4.1.1.49). Catalysed by phosphoenolpyruvate carboxykinase (ATP): pckA (LBF_2886).
(2) Phosphoenolpyruvate <=> 2-Phospho-D-glycerate. Reaction R00658 (eno), as in step 9 of reaction sequence 4.
(3) 2-Phospho-D-glycerate <=> 3-Phospho-D-glycerate. Reaction R01518 (gpmI), as in step 8 of reaction sequence 4.
(4) 3-Phospho-D-glycerate <=> 3-Phospho-D-glyceroyl phosphate. Reaction R01512 (pgk), as in step 7 of reaction sequence 4.
(5) 3-Phospho-D-glyceroyl phosphate <=> D-Glyceraldehyde 3-phosphate. Reaction R01061 (gapA), as in step 6 of reaction sequence 4.
(6) D-Glyceraldehyde 3-phosphate <=> Glycerone phosphate. Reaction R01015 (tpiA), as in step 5 of reaction sequence 4.
(7) Glycerone phosphate + D-Glyceraldehyde 3-phosphate <=> D-Fructose 1,6-bisphosphate. Reaction R01068 (LBF_1370), as in step 4 of reaction sequence 4.
(8) D-Fructose 1,6-bisphosphate <=> D-Fructose 6-phosphate. D-Fructose 1,6-bisphosphate + H2O <=> D-Fructose 6-phosphate + Orthophosphate (R00762, EC 3.1.3.11). Catalysed by fructose-1,6-bisphosphatase I: fbp (LBF_1510).

## Reaction sequence 8
(1) GTP <=> Formamidopyrimidine nucleoside triphosphate. GTP + H2O <=> Formamidopyrimidine nucleoside triphosphate (R00428, EC 3.5.4.16). Catalysed by GTP cyclohydrolase IA: folE (LBF_3333).
(2) Formamidopyrimidine nucleoside triphosphate <=> 2,5-Diaminopyrimidine nucleoside triphosphate. Formamidopyrimidine nucleoside triphosphate + H2O <=> 2,5-Diaminopyrimidine nucleoside triphosphate + Formate (R05046, EC 3.5.4.16). Catalysed by GTP cyclohydrolase IA: folE.
(3) 2,5-Diaminopyrimidine nucleoside triphosphate <=> 2,5-Diamino-6-(5'-triphosphoryl-3',4'-trihydroxy-2'-oxopentyl)-amino-4-oxopyrimidine (R05048, EC 3.5.4.16). Catalysed by GTP cyclohydrolase IA: folE.
(4) 2,5-Diamino-6-(5'-triphosphoryl-3',4'-trihydroxy-2'-oxopentyl)-amino-4-oxopyrimidine <=> 7,8-Dihydroneopterin 3'-triphosphate. 7,8-Dihydroneopterin 3'-triphosphate + H2O <=> 2,5-Diamino-6-(5'-triphosphoryl-3',4'-trihydroxy-2'-oxopentyl)-amino-4-oxopyrimidine (R04639, EC 3.5.4.16). Catalysed by GTP cyclohydrolase IA: folE.
(5) 7,8-Dihydroneopterin 3'-triphosphate <=> 6-Carboxy-5,6,7,8-tetrahydropterin. 7,8-Dihydroneopterin 3'-triphosphate + H2O <=> 6-Carboxy-5,6,7,8-tetrahydropterin + Acetaldehyde + Triphosphate (R09959, EC 4.1.2.50). Catalysed by 6-pyruvoyltetrahydropterin/6-carboxytetrahydropterin synthase: ptpS (LBF_0169), LBF_3003.
(6) 6-Carboxy-5,6,7,8-tetrahydropterin <=> 7-Carboxy-7-carbaguanine. 6-Carboxy-5,6,7,8-tetrahydropterin <=> 7-Carboxy-7-carbaguanine + Ammonia (R10002, EC 4.3.99.3). Catalysed by 7-carboxy-7-deazaguanine synthase: LBF_3321.
(7) 7-Carboxy-7-carbaguanine <=> 7-Cyano-7-carbaguanine. 2 ATP + Ammonia + 7-Carboxy-7-carbaguanine <=> 2 AMP + 2 Diphosphate + 7-Cyano-7-carbaguanine (R09978, EC 6.3.4.20). Catalysed by 7-cyano-7-deazaguanine synthase: LBF_0170.
(8) 7-Cyano-7-carbaguanine <=> 7-Aminomethyl-7-carbaguanine. 7-Aminomethyl-7-carbaguanine + 2 NADP+ <=> 7-Cyano-7-carbaguanine + 2 NADPH + 2 H+ (R07605, EC 1.7.1.13). Catalysed by 7-cyano-7-deazaguanine reductase: LBF_1563.

## Reaction sequence 9
(1) Chorismate <=> Anthranilate. Chorismate + Ammonia <=> Anthranilate + Pyruvate + H2O (R00985, EC 4.1.3.27). Catalysed by anthranilate synthase component I: trpE (LBF_0030); anthranilate synthase component II: trpG (LBF_0031), trpG-1 (LBF_0058). Alternatively: Chorismate + L-Glutamine <=> Anthranilate + Pyruvate + L-Glutamate (R00986, EC 4.1.3.27). Catalysed by anthranilate synthase component I: trpE; anthranilate synthase component II: trpG, trpG-1.
(2) Anthranilate <=> N-(5-Phospho-D-ribosyl)anthranilate. N-(5-Phospho-D-ribosyl)anthranilate + Diphosphate <=> Anthranilate + 5-Phospho-alpha-D-ribose 1-diphosphate (R01073, EC 2.4.2.18). Catalysed by anthranilate phosphoribosyltransferase: trpD (LBF_1344).
(3) N-(5-Phospho-D-ribosyl)anthranilate <=> 1-(2-Carboxyphenylamino)-1-deoxy-D-ribulose 5-phosphate (R03509, EC 5.3.1.24). Catalysed by phosphoribosylanthranilate isomerase: trpF (LBF_0803).
(4) 1-(2-Carboxyphenylamino)-1-deoxy-D-ribulose 5-phosphate <=> Indoleglycerol phosphate. 1-(2-Carboxyphenylamino)-1-deoxy-D-ribulose 5-phosphate <=> Indoleglycerol phosphate + CO2 + H2O (R03508, EC 4.1.1.48). Catalysed by indole-3-glycerol phosphate synthase: trpC (LBF_1155).
(5) Indoleglycerol phosphate <=> L-Tryptophan. L-Serine + Indoleglycerol phosphate <=> L-Tryptophan + D-Glyceraldehyde 3-phosphate + H2O (R02722, EC 4.2.1.20). Catalysed by tryptophan synthase alpha chain: trpA (LBF_2527); tryptophan synthase beta chain: trpB (LBF_2528).

## Reaction sequence 10
(1) L-Aspartate <=> 4-Phospho-L-aspartate. Reaction R00480 (lysC), as in step 1 of reaction sequence 5.
(2) 4-Phospho-L-aspartate <=> L-Aspartate 4-semialdehyde. Reaction R02291 (asd), as in step 2 of reaction sequence 5.
(3) L-Aspartate 4-semialdehyde <=> L-Homoserine. L-Homoserine + NAD+ <=> L-Aspartate 4-semialdehyde + NADH + H+ (R01773, EC 1.1.1.3). Catalysed by homoserine dehydrogenase: thrA (LBF_0064). Alternatively: L-Homoserine + NADP+ <=> L-Aspartate 4-semialdehyde + NADPH + H+ (R01775, EC 1.1.1.3). Catalysed by homoserine dehydrogenase: thrA.
(4) L-Homoserine <=> O-Phospho-L-homoserine. ATP + L-Homoserine <=> ADP + O-Phospho-L-homoserine (R01771, EC 2.7.1.39). Catalysed by homoserine kinase: thrB (LBF_1098).
(5) O-Phospho-L-homoserine <=> L-Threonine. O-Phospho-L-homoserine + H2O <=> L-Threonine + Orthophosphate (R01466, EC 4.2.3.1). Catalysed by threonine synthase: thrC (LBF_0252).

## Reaction sequence 11
(1) UDP <=> dUDP. Reaction R02018 (nrdA, LBF_2116), as in step 7 of reaction sequence 6.
(2) dUDP <=> dUTP. Reaction R02331 (ndk), as in step 8 of reaction sequence 6.
(3) dUTP <=> dUMP. dUTP + H2O <=> dUMP + Diphosphate (R02100, EC 3.6.1.23). Catalysed by dUTP diphosphatase: dut (LBF_1478).
(4) dUMP <=> dTMP. 5,10-Methylenetetrahydrofolate + dUMP + NADPH + H+ <=> Tetrahydrofolate + dTMP + NADP+ (R06613, EC 2.1.1.148). Catalysed by thymidylate synthase (FAD): LBF_3186.
(5) dTMP <=> dTDP. ATP + dTMP <=> ADP + dTDP (R02094, EC 2.7.4.9). Catalysed by dTMP kinase: tmk (LBF_1214).
(6) dTDP <=> dTTP. ATP + dTDP <=> ADP + dTTP (R02093, EC 2.7.4.6). Catalysed by nucleoside-diphosphate kinase: ndk.

## Reaction sequence 12
(1) L-Glutamate <=> N-Acetyl-L-glutamate. Acetyl-CoA + L-Glutamate <=> CoA + N-Acetyl-L-glutamate (R00259, EC 2.3.1.1). Catalysed by amino-acid N-acetyltransferase: LBF_0044; glutamate N-acetyltransferase / amino-acid N-acetyltransferase: argJ (LBF_3116); bifunctional N-acetylglutamate synthase/kinase: LBF_1740.
(2) N-Acetyl-L-glutamate <=> N-Acetyl-L-glutamate 5-phosphate. ATP + N-Acetyl-L-glutamate <=> ADP + N-Acetyl-L-glutamate 5-phosphate (R02649, EC 2.7.2.8). Catalysed by acetylglutamate kinase: argB (LBF_4165); bifunctional N-acetylglutamate synthase/kinase: LBF_1740.
(3) N-Acetyl-L-glutamate 5-phosphate <=> N-Acetyl-L-glutamate 5-semialdehyde. N-Acetyl-L-glutamate 5-semialdehyde + Orthophosphate + NADP+ <=> N-Acetyl-L-glutamate 5-phosphate + NADPH + H+ (R03443, EC 1.2.1.38). Catalysed by N-acetyl-gamma-glutamyl-phosphate reductase: argC (LBF_1430).
(4) N-Acetyl-L-glutamate 5-semialdehyde <=> N-Acetylornithine. N-Acetylornithine + 2-Oxoglutarate <=> N-Acetyl-L-glutamate 5-semialdehyde + L-Glutamate (R02283, EC 2.6.1.11). Catalysed by acetylornithine/N-succinyldiaminopimelate aminotransferase: argD (LBF_2250).
(5) N-Acetylornithine <=> L-Ornithine. N-Acetylornithine + L-Glutamate <=> L-Ornithine + N-Acetyl-L-glutamate (R02282, EC 2.3.1.35). Catalysed by glutamate N-acetyltransferase / amino-acid N-acetyltransferase: argJ.

## Reaction sequence 13
(1) IMP <=> Xanthosine 5'-phosphate. IMP + NAD+ + H2O <=> Xanthosine 5'-phosphate + NADH + H+ (R01130, EC 1.1.1.205). Catalysed by IMP dehydrogenase: imdH (LBF_1218).
(2) Xanthosine 5'-phosphate <=> GMP. ATP + Xanthosine 5'-phosphate + Ammonia <=> AMP + Diphosphate + GMP (R01230, EC 6.3.5.2). Catalysed by GMP synthase (glutamine-hydrolysing): guaA-2 (LBF_1564). Alternatively: ATP + Xanthosine 5'-phosphate + L-Glutamine + H2O <=> AMP + Diphosphate + GMP + L-Glutamate (R01231, EC 6.3.5.2). Catalysed by GMP synthase (glutamine-hydrolysing): guaA-2.
(3) GMP <=> GDP. ATP + GMP <=> ADP + GDP (R00332, EC 2.7.4.8). Catalysed by guanylate kinase: gmk (LBF_0917).
(4) GDP <=> GTP. ATP + GDP <=> ADP + GTP (R00330, EC 2.7.4.6). Catalysed by nucleoside-diphosphate kinase: ndk.

## Reaction sequence 14
(1) UMP <=> UDP. ATP + UMP <=> ADP + UDP (R00158, EC 2.7.4.22). Catalysed by uridylate kinase: pyrH (LBF_2535).
(2) UDP <=> UTP. ATP + UDP <=> ADP + UTP (R00156, EC 2.7.4.6). Catalysed by nucleoside-diphosphate kinase: ndk.
(3) UTP <=> CTP. ATP + UTP + Ammonia <=> ADP + Orthophosphate + CTP (R00571, EC 6.3.4.2). Catalysed by CTP synthase: pyrG (LBF_1595). Alternatively: ATP + UTP + L-Glutamine + H2O <=> ADP + Orthophosphate + CTP + L-Glutamate (R00573, EC 6.3.4.2). Catalysed by CTP synthase: pyrG.
(4) CTP <=> CDP. ATP + CDP <=> ADP + CTP (R00570, EC 2.7.4.6). Catalysed by nucleoside-diphosphate kinase: ndk.

## Reaction sequence 15
(1) L-Aspartate <=> Iminoaspartate. L-Aspartate + Oxygen <=> Iminoaspartate + Hydrogen peroxide (R00481, EC 1.4.3.16). Catalysed by L-aspartate oxidase: nadB (LBF_0455).
(2) Iminoaspartate <=> Quinolinate. Quinolinate + 2 H2O + Orthophosphate <=> Iminoaspartate + Glycerone phosphate (R04292, EC 2.5.1.72). Catalysed by quinolinate synthase: nadA (LBF_0312).
(3) Quinolinate <=> Nicotinate D-ribonucleotide. Nicotinate D-ribonucleotide + Diphosphate + CO2 <=> Quinolinate + 5-Phospho-alpha-D-ribose 1-diphosphate (R03348, EC 2.4.2.19). Catalysed by nicotinate-nucleotide pyrophosphorylase (carboxylating): nadC (LBF_2259).
(4) Nicotinate D-ribonucleotide <=> Deamino-NAD+. ATP + Nicotinate D-ribonucleotide <=> Diphosphate + Deamino-NAD+ (R03005, EC 2.7.7.1, 2.7.7.18). Catalysed by nicotinate-nucleotide adenylyltransferase: nadD (LBF_1726); HTH-type transcriptional regulator, transcriptional repressor of NAD biosynthesis genes: nadR (LBF_2620).
(5) Deamino-NAD+ <=> NAD+. ATP + Deamino-NAD+ + L-Glutamine + H2O <=> AMP + Diphosphate + NAD+ + L-Glutamate (R00257, EC 6.3.5.1). Catalysed by NAD+ synthase (glutamine-hydrolysing): nadE (LBF_1277).

## Reaction sequence 16
(1) L-Valine <=> 3-Methyl-2-oxobutanoic acid. Reaction R01214 (ilvE), as in step 5 of reaction sequence 3.
(2) 3-Methyl-2-oxobutanoic acid <=> 2-Dehydropantoate. 5,10-Methylenetetrahydrofolate + 3-Methyl-2-oxobutanoic acid + H2O <=> Tetrahydrofolate + 2-Dehydropantoate (R01226, EC 2.1.2.11). Catalysed by 3-methyl-2-oxobutanoate hydroxymethyltransferase: panB (LBF_0262).
(3) 2-Dehydropantoate <=> (R)-Pantoate. (R)-Pantoate + NADP+ <=> 2-Dehydropantoate + NADPH + H+ (R02472, EC 1.1.1.169). Catalysed by 2-dehydropantoate 2-reductase: apbA (LBF_2390).
(4) New starting compound: L-Aspartate <=> beta-Alanine. L-Aspartate <=> beta-Alanine + CO2 (R00489, EC 4.1.1.11). Catalysed by aspartate 1-decarboxylase: panD (LBF_2227).
(5) (R)-Pantoate + beta-Alanine <=> Pantothenate. ATP + (R)-Pantoate + beta-Alanine <=> AMP + Diphosphate + Pantothenate (R02473, EC 6.3.2.1). Catalysed by pantoate--beta-alanine ligase: panC (LBF_1771).

## Reaction sequence 17
(1) D-Fructose 6-phosphate + D-Glyceraldehyde 3-phosphate <=> D-Erythrose 4-phosphate + D-Xylulose 5-phosphate (R01067, EC 2.2.1.1). Catalysed by transketolase: tktN (LBF_0622), tktC (LBF_2865).
(2) D-Erythrose 4-phosphate + D-Fructose 6-phosphate <=> Sedoheptulose 7-phosphate + D-Glyceraldehyde 3-phosphate. Sedoheptulose 7-phosphate + D-Glyceraldehyde 3-phosphate <=> D-Erythrose 4-phosphate + D-Fructose 6-phosphate (R08575, EC 2.2.1.2). Catalysed by transaldolase: mipB (LBF_1413).
(3) Sedoheptulose 7-phosphate + D-Glyceraldehyde 3-phosphate <=> D-Ribose 5-phosphate + D-Xylulose 5-phosphate (R01641, EC 2.2.1.1). Catalysed by transketolase: tktN, tktC.
(4) D-Xylulose 5-phosphate <=> D-Ribulose 5-phosphate. D-Ribulose 5-phosphate <=> D-Xylulose 5-phosphate (R01529, EC 5.1.3.1). Catalysed by ribulose-phosphate 3-epimerase: rpe (LBF_1609).
(5) D-Ribulose 5-phosphate <=> D-Ribose 5-phosphate. D-Ribose 5-phosphate <=> D-Ribulose 5-phosphate (R01056, EC 5.3.1.6). Catalysed by ribose 5-phosphate isomerase B: rpiB (LBF_2300).

## Reaction sequence 18
(1) Pimeloyl-[acyl-carrier protein] <=> 8-Amino-7-oxononanoate. Pimeloyl-[acyl-carrier protein] + L-Alanine <=> 8-Amino-7-oxononanoate + Acyl-carrier protein + CO2 (R10124, EC 2.3.1.47). Catalysed by 8-amino-7-oxononanoate synthase: bioF (LBF_0699).
(2) New starting compound: Pimeloyl-CoA <=> 8-Amino-7-oxononanoate. Pimeloyl-CoA + L-Alanine <=> 8-Amino-7-oxononanoate + CoA + CO2 (R03210, EC 2.3.1.47). Catalysed by 8-amino-7-oxononanoate synthase: bioF.
(3) 8-Amino-7-oxononanoate <=> 7,8-Diaminononanoate. S-Adenosyl-L-methionine + 8-Amino-7-oxononanoate <=> S-Adenosyl-4-methylthio-2-oxobutanoate + 7,8-Diaminononanoate (R03231, EC 2.6.1.62). Catalysed by adenosylmethionine---8-amino-7-oxononanoate aminotransferase: bioA (LBF_0797).
(4) 7,8-Diaminononanoate <=> Dethiobiotin. ATP + 7,8-Diaminononanoate + CO2 <=> ADP + Orthophosphate + Dethiobiotin (R03182, EC 6.3.3.3). Catalysed by dethiobiotin synthetase: bioD (LBF_0796).
(5) Dethiobiotin <=> Biotin. Dethiobiotin + Sulfur donor + 2 S-Adenosyl-L-methionine + 2 e- + 2 H+ <=> Biotin + 2 L-Methionine + 2 5'-Deoxyadenosine (R01078, EC 2.8.1.6). Catalysed by biotin synthase: bioB (LBF_0798).

## Reaction sequence 19
(1) D-Fructose 6-phosphate <=> D-Mannose 6-phosphate. D-Mannose 6-phosphate <=> D-Fructose 6-phosphate (R00772, EC 5.3.1.8). Catalysed by mannose-6-phosphate isomerase: manA (LBF_2974).
(2) D-Mannose 6-phosphate <=> D-Mannose 1-phosphate (R01818, EC 5.4.2.8). Catalysed by phosphomannomutase: manB-2 (LBF_2249), manB-1 (LBF_0497).
(3) D-Mannose 1-phosphate <=> GDP-mannose. GTP + D-Mannose 1-phosphate <=> Diphosphate + GDP-mannose (R00885, EC 2.7.7.13). Catalysed by mannose-1-phosphate guanylyltransferase: manC (LBF_0462).
(4) GDP-mannose <=> GDP-4-dehydro-6-deoxy-D-mannose. GDP-mannose <=> GDP-4-dehydro-6-deoxy-D-mannose + H2O (R00888, EC 4.2.1.47). Catalysed by GDPmannose 4,6-dehydratase: gmd (LBF_0161).
(5) GDP-4-dehydro-6-deoxy-D-mannose <=> GDP-4-amino-4,6-dideoxy-alpha-D-mannose. GDP-4-amino-4,6-dideoxy-alpha-D-mannose + 2-Oxoglutarate <=> GDP-4-dehydro-6-deoxy-D-mannose + L-Glutamate (R10460, EC 2.6.1.102). Catalysed by perosamine synthetase: LBF_0673, LBF_1971.

## Reaction sequence 20
(1) IMP <=> N6-(1,2-Dicarboxyethyl)-AMP. GTP + IMP + L-Aspartate <=> GDP + Orthophosphate + N6-(1,2-Dicarboxyethyl)-AMP (R01135, EC 6.3.4.4). Catalysed by adenylosuccinate synthase: LBF_1881.
(2) N6-(1,2-Dicarboxyethyl)-AMP <=> AMP. N6-(1,2-Dicarboxyethyl)-AMP <=> Fumarate + AMP (R01083, EC 4.3.2.2). Catalysed by adenylosuccinate lyase: purB.
(3) AMP <=> ADP. ATP + AMP <=> 2 ADP (R00127, EC 2.7.4.3). Catalysed by adenylate kinase: adk (LBF_1892).
(4) ADP <=> ATP. ATP + NDP <=> ADP + Nucleoside triphosphate (R00331, EC 2.7.4.6). Catalysed by nucleoside-diphosphate kinase: ndk.

## Reaction sequence 21
(1) Pantothenate <=> D-4'-Phosphopantothenate. ATP + Pantothenate <=> ADP + D-4'-Phosphopantothenate (R03018, EC 2.7.1.33). Catalysed by type III pantothenate kinase: LBF_3159.
(2) D-4'-Phosphopantothenate <=> (R)-4'-Phosphopantothenoyl-L-cysteine. CTP + D-4'-Phosphopantothenate + L-Cysteine <=> CMP + Diphosphate + (R)-4'-Phosphopantothenoyl-L-cysteine (R04231, EC 6.3.2.5). Catalysed by phosphopantothenate---cysteine ligase (CTP): coaB (LBF_0696).
(3) (R)-4'-Phosphopantothenoyl-L-cysteine <=> Pantetheine 4'-phosphate. (R)-4'-Phosphopantothenoyl-L-cysteine <=> Pantetheine 4'-phosphate + CO2 (R03269, EC 4.1.1.36). Catalysed by phosphopantothenoylcysteine decarboxylase: coaC (LBF_0695).
(4) Pantetheine 4'-phosphate <=> Dephospho-CoA. ATP + Pantetheine 4'-phosphate <=> Diphosphate + Dephospho-CoA (R03035, EC 2.7.7.3). Catalysed by pantetheine-phosphate adenylyltransferase: coaD (LBF_0086).
(5) Dephospho-CoA <=> CoA. ATP + Dephospho-CoA <=> ADP + CoA (R00130, EC 2.7.1.24). Catalysed by dephospho-CoA kinase: coaE (LBF_1397).

## Reaction sequence 22
(1) Pyruvate <=> (R)-2-Methylmalate. Acetyl-CoA + Pyruvate + H2O <=> (R)-2-Methylmalate + CoA (R07399, EC 2.3.3.21). Catalysed by (R)-citramalate synthase: leuA-3 (LBF_1237).
(2) (R)-2-Methylmalate <=> 2-Methylmaleate. (R)-2-Methylmalate <=> 2-Methylmaleate + H2O (R03896, EC 4.2.1.35). Catalysed by 3-isopropylmalate/(R)-2-methylmalate dehydratase large subunit: leuC-1 (LBF_1180), leuC (LBF_1575); 3-isopropylmalate/(R)-2-methylmalate dehydratase small subunit: leuD-1 (LBF_1181), leuD (LBF_1576).
(3) 2-Methylmaleate <=> D-erythro-3-Methylmalate. 2-Methylmaleate + H2O <=> D-erythro-3-Methylmalate (R03898, EC 4.2.1.35). Catalysed by 3-isopropylmalate/(R)-2-methylmalate dehydratase large subunit: leuC-1, leuC; 3-isopropylmalate/(R)-2-methylmalate dehydratase small subunit: leuD-1, leuD.
(4) D-erythro-3-Methylmalate <=> 2-Oxobutanoate. 2-Oxobutanoate + CO2 + NADH + H+ <=> D-erythro-3-Methylmalate + NAD+ (R00994, EC 1.1.1.85). Catalysed by 3-isopropylmalate dehydrogenase: leuB-1 (LBF_2251).

## Reaction sequence 23
(1) Glycine + Lipoylprotein <=> [Protein]-S8-aminomethyldihydrolipoyllysine + CO2 (R03425, EC 1.4.4.2). Catalysed by glycine cleavage system P protein (glycine dehydrogenase): gcvP (LBF_3078).
(2) [Protein]-S8-aminomethyldihydrolipoyllysine + Tetrahydrofolate <=> Dihydrolipoylprotein + 5,10-Methylenetetrahydrofolate + Ammonia (R04125, EC 2.1.2.10). Catalysed by glycine cleavage system T protein (aminomethyltransferase): gcvT (LBF_3076).
(3) Dihydrolipoylprotein <=> Lipoylprotein. Dihydrolipoylprotein + NAD+ <=> Lipoylprotein + NADH + H+ (R03815, EC 1.8.1.4). Catalysed by dihydrolipoyl dehydrogenase: lpdA-1, lpdA-2.
(4) From the substrate of step 2: Glycine + Tetrahydrofolate <=> Ammonia + 5,10-Methylenetetrahydrofolate. Glycine + Tetrahydrofolate + NAD+ <=> 5,10-Methylenetetrahydrofolate + Ammonia + CO2 + NADH + H+ (R01221, EC 1.4.1.27). Catalysed by glycine cleavage system P protein (glycine dehydrogenase): gcvP; dihydrolipoyl dehydrogenase: lpdA-1, lpdA-2; glycine cleavage system T protein (aminomethyltransferase): gcvT; glycine cleavage system H protein: gcvH (LBF_3077).

## Reaction sequence 24
(1) 3-Methyl-2-oxobutanoic acid + Acetyl-CoA <=> alpha-Isopropylmalate. alpha-Isopropylmalate + CoA <=> Acetyl-CoA + 3-Methyl-2-oxobutanoic acid + H2O (R01213, EC 2.3.3.13). Catalysed by 2-isopropylmalate synthase: leuA-1 (LBF_1067), leuA-2 (LBF_1792).

This pathway is Metabolic pathways - Leptospira biflexa serovar Patoc Patoc 1 (Ames).
KEGG pathway lbf01100
Class: Pathway map
